645127.4 (emmamglass/ProbioticsAndWomensHealth): Tyrosine metabolism
Organism: Corynebacterium kroppenstedtii DSM 44385
8 reactions and 4 genes.
The model file names no subsystems; reactions are grouped by the subsystem or pathway that their identifiers have in BiGG, VMH, KEGG or MetaCyc, so a group may be only a fragment of its pathway.
Gene identifiers with a prefix, such as say:TPY_2464, appear to be sequence matches in KEGG and can belong to other species.

- 5-Carboxy-2-oxohept-3-enedioate + H+ → 2-Hydroxyhepta-2,4-dienedioate + CO2 in the cytosol. 5-Oxopent-3-ene-1,2,5-tricarboxylate carboxy-lyase (EC 4.1.1.68), encoded by say:TPY_2464.
- 2-Oxohept-3-enedioate ⇌ 2-Hydroxyhepta-2,4-dienedioate in the cytosol. rxn02885 (EC 5.3.2.M1, 5.3.3.-), encoded by say:TPY_2464.
- L-Dopa + O2 → 4-(L-Alanin-3-yl)-2-hydroxy-cis,cis-muconate 6-semialdehyde + H+ in the cytosol. 3,4-Dihydroxy-L-Phenylalanine:Oxygen 4,5-Oxidoreductase (Recyclizing) (EC 1.13.11.-, 1.13.11.29), encoded by mtv:RVBD_0781.
- 3,4-Dihydroxymandelaldehyde + NADH + H+ ⇌ 3,4-Dihydroxyphenylethyleneglycol + NAD in the cytosol. 3,4-Dihydroxyphenylglycolaldehyde Reductase (EC 1.1.1.1), encoded by btro:FJR70_10400 or sca:SCA_2269.
- O2 + Homogentisate → 4-Maleylacetoacetate + H+ in the cytosol. Homogentisate:oxygen 1,2-oxidoreductase (decyclizing) (EC 1.13.11.5), no gene assigned.
- 4-Maleylacetoacetate ⇌ Fumarylacetoacetate in the cytosol. 4-Maleylacetoacetate cis-trans-isomerase (EC 5.2.1.2), no gene assigned.
- Fumarylacetoacetate + H2O → H+ + Fumarate + Acetoacetate in the cytosol. 4-Fumarylacetoacetate Fumarylhydrolase (EC 3.7.1.2), no gene assigned.
- 2 p-hydroxyphenylpyruvate + O2 → 2 4-Hydroxyphenylacetate + 2 CO2 in the cytosol. 4-Hydroxyphenylpyruvate:oxygen oxidoreductase (decarboxylating) (EC 1.2.3.13), no gene assigned.